cis-vaccenate biosynthesis in an organism or community that the file does not name
Subsystem of MGYG000316505.gff (ParkinsonLab/ChickenGIT_modeling), a genome-scale metabolic model of an organism or community that the file does not name. It holds 40 reactions and 6 genes.

1. Dodecanoyl-[acyl-carrier protein]:malonyl-CoA C-acyltransferase(decarboxylating, oxoacyl- and enoyl-reducing), EC 2.3.1.85, 2.3.1.86
   H+ + NADH + (2E)-Dodecenoyl-[acp] → NAD + Dodecanoyl-ACP  (cytosol)
   Genes: MGYG000316505_1_54009_55640 or MGYG000316505_4_27081_27743 or MGYG000316505_4_33151_33915
   KEGG R04724; MetaNetX MNXR109080

2. dodecanoyl-[acyl-carrier-protein]:malonyl-[acyl-carrier-protein] C-acyltransferase (decarboxylating), EC 2.3.1.179, 2.3.1.41
   H+ + Dodecanoyl-ACP + Malonyl-acyl-carrierprotein- → CO2 + 3-oxotetradecanoyl-acp + ACP  (cytosol)
   Genes: MGYG000316505_1_54009_55640 or MGYG000316505_4_25116_25985 or MGYG000316505_4_27081_27743 or MGYG000316505_4_27783_29009
   KEGG R04726; MetaNetX MNXR109082

3. Dodecanoyl-[acyl-carrier-protein] hydrolase, EC 3.1.2.21
   H2O + Dodecanoyl-ACP → H+ + ACP + ddca  (cytosol)
   Genes: MGYG000316505_17_37014_34612
   KEGG R04014; MetaNetX MNXR108591

4. (3R)-3-Hydroxybutanoyl-[acyl-carrier-protein] hydro-lyase, EC 4.2.1.59, 4.2.1.58, 4.2.1.60, 4.2.1.61
   (R)-3-Hydroxybutanoyl-[acyl-carrier protein] → H2O + But-2-enoyl-[acyl-carrier protein]  (cytosol)
   KEGG R04428; MetaNetX MNXR94886

5. Butyryl-[acyl-carrier protein]:malonyl-CoA C-acyltransferase(decarboxylating, oxoacyl- and enoyl-reducing), EC 2.3.1.85, 2.3.1.86
   H+ + NADH + But-2-enoyl-[acyl-carrier protein] → NAD + Butyryl-ACP  (cytosol)
   Genes: MGYG000316505_1_54009_55640 or MGYG000316505_4_27081_27743 or MGYG000316505_4_33151_33915
   KEGG R04429; MetaNetX MNXR108883

6. butyryl-[acyl-carrier protein]:malonyl-[acyl-carrier-protein] C-acyltransferase (decarboxylating), EC 2.3.1.179, 2.3.1.41
   H+ + Butyryl-ACP + Malonyl-acyl-carrierprotein- → CO2 + 3-Oxohexanoyl-[acp] + ACP  (cytosol)
   Genes: MGYG000316505_1_54009_55640 or MGYG000316505_4_25116_25985 or MGYG000316505_4_27081_27743 or MGYG000316505_4_27783_29009
   KEGG R04952; MetaNetX MNXR109245

7. 3-hydroxyacyl-[acyl-carrier-protein] dehydratase (n-C4:0), EC 4.2.1.59, 4.2.1.58, 4.2.1.60, 4.2.1.61
   (R)-3-Hydroxyacyl-[acyl-carrier protein] ⇌ H2O + But-2-enoyl-[acyl-carrier protein]  (cytosol)

8. (3R)-3-Hydroxybutanoyl-[acyl-carrier-protein] hydro-lyase, EC 2.3.1.85, 2.3.1.86
   D-3-Hydroxyhexanoyl-[acp] ⇌ H2O + (2E)-Hexenoyl-[acp]  (cytosol)
   Genes: MGYG000316505_1_54009_55640 or MGYG000316505_4_27081_27743
   KEGG R04954; MetaNetX MNXR94887

9. Hexanoyl-[acyl-carrier protein]:malonyl-CoA C-acyltransferase(decarboxylating, oxoacyl- and enoyl-reducing), EC 2.3.1.85, 2.3.1.86
   H+ + NADH + (2E)-Hexenoyl-[acp] → NAD + Hexanoyl-ACP  (cytosol)
   Genes: MGYG000316505_1_54009_55640 or MGYG000316505_4_27081_27743 or MGYG000316505_4_33151_33915
   KEGG R04955; MetaNetX MNXR109246

10. hexanoyl-[acyl-carrier protein]:malonyl-[acyl-carrier-protein] C-acyltransferase (decarboxylating), EC 2.3.1.179, 2.3.1.41
   H+ + Hexanoyl-ACP + Malonyl-acyl-carrierprotein- → CO2 + 3-oxooctanoyl-acp + ACP  (cytosol)
   Genes: MGYG000316505_1_54009_55640 or MGYG000316505_4_25116_25985 or MGYG000316505_4_27081_27743 or MGYG000316505_4_27783_29009
   KEGG R04957; MetaNetX MNXR109248

11. (3R)-3-Hydroxypalmitoyl-[acyl-carrier-protein] hydro-lyase, EC 2.3.1.85, 2.3.1.86
   R-3-hydroxypalmitoyl-acyl-carrierprotein- ⇌ H2O + (2E)-Hexadecenoyl-[acp]  (cytosol)
   Genes: MGYG000316505_1_54009_55640 or MGYG000316505_4_27081_27743
   KEGG R04544; MetaNetX MNXR94881

12. Hexadecanoyl-[acyl-carrier protein]:malonyl-CoA C-acyltransferase(decarboxylating, oxoacyl- and enoyl-reducing), EC 2.3.1.85, 2.3.1.86
   H+ + NADH + (2E)-Hexadecenoyl-[acp] → NAD + hexadecanoyl-acp  (cytosol)
   Genes: MGYG000316505_1_54009_55640 or MGYG000316505_4_27081_27743 or MGYG000316505_4_33151_33915
   KEGG R04969; MetaNetX MNXR109258

13. trans hexadecenoyl-[acp] reductase, EC 1.3.1.9
   H+ + NADH + (2E)-Hexadecenoyl-[acp] → NAD + Palmitoyl-ACP  (cytosol)
   Genes: MGYG000316505_4_33151_33915

14. (3R)-3-Hydroxybutanoyl-[acyl-carrier-protein] hydro-lyase, EC 2.3.1.85, 2.3.1.86
   (R)-3-Hydroxydecanoyl-[acyl-carrier protein] ⇌ H2O + (2E)-Decenoyl-[acp]  (cytosol)
   Genes: MGYG000316505_1_54009_55640 or MGYG000316505_4_27081_27743
   KEGG R04535; MetaNetX MNXR94876

15. Decanoyl-[acyl-carrier protein]:malonyl-CoA C-acyltransferase(decarboxylating, oxoacyl- and enoyl-reducing), EC 2.3.1.85, 2.3.1.86
   H+ + NADH + (2E)-Decenoyl-[acp] → NAD + Decanoyl-ACP  (cytosol)
   Genes: MGYG000316505_1_54009_55640 or MGYG000316505_4_27081_27743 or MGYG000316505_4_33151_33915
   KEGG R04961; MetaNetX MNXR109252

16. Decanoyl-[acyl-carrier protein]:malonyl-[acyl-carrier-protein] C-acyltransferase (decarboxylating), EC 2.3.1.179, 2.3.1.41
   H+ + Decanoyl-ACP + Malonyl-acyl-carrierprotein- → CO2 + 3-oxododecanoyl-acp + ACP  (cytosol)
   Genes: MGYG000316505_1_54009_55640 or MGYG000316505_4_25116_25985 or MGYG000316505_4_27081_27743 or MGYG000316505_4_27783_29009
   KEGG R04963; MetaNetX MNXR109254

17. fatty-acyl-ACP hydrolase, EC 3.1.2.14
   H2O + Decanoyl-ACP → H+ + ACP + Decanoate  (cytosol)
   KEGG R08158; MetaNetX MNXR111735

18. (3R)-3-Hydroxybutanoyl-[acyl-carrier-protein] hydro-lyase, EC 2.3.1.85, 2.3.1.86
   (R)-3-Hydroxyoctanoyl-[acyl-carrier protein] → H2O + (2E)-Octenoyl-[acp]  (cytosol)
   Genes: MGYG000316505_1_54009_55640 or MGYG000316505_4_27081_27743
   KEGG R04537; MetaNetX MNXR94888

19. Octanoyl-[acyl-carrier protein]:malonyl-CoA C-acyltransferase(decarboxylating, oxoacyl- and enoyl-reducing), EC 2.3.1.85, 2.3.1.86
   H+ + NADH + (2E)-Octenoyl-[acp] → NAD + Octanoyl-ACP  (cytosol)
   Genes: MGYG000316505_1_54009_55640 or MGYG000316505_4_27081_27743 or MGYG000316505_4_33151_33915
   KEGG R04958; MetaNetX MNXR109249

20. Octanoyl-[acyl-carrier protein]:malonyl-[acyl-carrier-protein] C-acyltransferase (decarboxylating), EC 2.3.1.179, 2.3.1.41
   H+ + Octanoyl-ACP + Malonyl-acyl-carrierprotein- → CO2 + 3-oxodecanoyl-acp + ACP  (cytosol)
   Genes: MGYG000316505_1_54009_55640 or MGYG000316505_4_25116_25985 or MGYG000316505_4_27081_27743 or MGYG000316505_4_27783_29009
   KEGG R04960; MetaNetX MNXR109251

21. fatty-acyl-ACP hydrolase, EC 3.1.2.14
   H2O + Octanoyl-ACP → H+ + ACP + octanoate  (cytosol)
   KEGG R08157; MetaNetX MNXR111734

22. (3R)-3-Hydroxypalmitoyl-[acyl-carrier-protein] hydro-lyase, EC 2.3.1.85, 2.3.1.86
   HMA ⇌ H2O + (2E)-Tetradecenoyl-[acp]  (cytosol)
   Genes: MGYG000316505_1_54009_55640 or MGYG000316505_4_27081_27743
   KEGG R04568; MetaNetX MNXR94879

23. Tetradecanoyl-[acyl-carrier protein]:malonyl-CoA C-acyltransferase(decarboxylating, oxoacyl- and enoyl-reducing), EC 2.3.1.85, 2.3.1.86
   H+ + NADH + (2E)-Tetradecenoyl-[acp] → NAD + Myristoyl-ACP  (cytosol)
   Genes: MGYG000316505_1_54009_55640 or MGYG000316505_4_27081_27743 or MGYG000316505_4_33151_33915
   KEGG R04966; MetaNetX MNXR109255

24. Tetradecanoyl-[acyl-carrier protein]:malonyl-[acyl-carrier-protein] C-acyltransferase (decarboxylating), EC 2.3.1.179, 2.3.1.41
   H+ + Myristoyl-ACP + Malonyl-acyl-carrierprotein- → CO2 + 3-oxohexadecanoyl-acp + ACP  (cytosol)
   Genes: MGYG000316505_1_54009_55640 or MGYG000316505_4_25116_25985 or MGYG000316505_4_27081_27743 or MGYG000316505_4_27783_29009
   KEGG R04968; MetaNetX MNXR109257

25. fatty-acyl-ACP hydrolase, EC 3.1.2.14
   H2O + Myristoyl-ACP → H+ + ACP + Myristic acid  (cytosol)
   KEGG R08159; MetaNetX MNXR111736

26. Acyl-[acyl-carrier-protein]:malonyl-[acyl-carrier-protein] C-acyltransferase (decarboxylating), EC 2.3.1.179, 2.3.1.41
   H+ + Malonyl-acyl-carrierprotein- + Acetyl-ACP → CO2 + Acetoacetyl-ACP + ACP  (cytosol)
   Genes: MGYG000316505_1_54009_55640 or MGYG000316505_4_25116_25985 or MGYG000316505_4_27081_27743 or MGYG000316505_4_27783_29009
   KEGG R04355; MetaNetX MNXR100912

27. acyl-[acyl-carrier-protein]:NAD+ oxidoreductase, EC 1.3.1.9
   H+ + NADH + trans-2,3-Dehydroacyl-[acyl-carrier protein] → NAD + Acyl-[acyl-carrier protein]  (cytosol)
   Genes: MGYG000316505_4_33151_33915
   KEGG R01403; MetaNetX MNXR106970

28. (3R)-3-Hydroxypalmitoyl-[acyl-carrier protein] hydro-lyase, EC 4.2.1.59, 4.2.1.58, 4.2.1.60, 4.2.1.61
   R-3-hydroxypalmitoyl-acyl-carrierprotein- ⇌ H2O + 2-Hexadecenoyl-[acyl-carrier protein]  (cytosol)

29. rxn07579, EC 1.3.1.9
   H+ + NADH + (2E)-Octadecenoyl-[acp] → NAD + Stearoyl-[acyl-carrier protein]  (cytosol)
   Genes: MGYG000316505_4_33151_33915
   KEGG R07765; MetaNetX MNXR111353

30. RXN-9548, EC 3.1.2.14
   H2O + Stearoyl-[acyl-carrier protein] → H+ + ACP + ocdca  (cytosol)

31. 3-hydroxyacyl-[acyl-carrier-protein] dehydratase (n-C12:1), EC 4.2.1.59, 4.2.1.58, 4.2.1.60, 4.2.1.61
   (R)-3-hydroxy-cis-dodec-5-enoyl-[acyl-carrier protein] → H2O + trans-3-cis-5-dodecenoyl-[acyl-carrier protein]  (cytosol)

32. enoyl-[acyl-carrier-protein] reductase (NADH) (n-C12:1), EC 1.3.1.9
   H+ + NADH + trans-3-cis-5-dodecenoyl-[acyl-carrier protein] ⇌ NAD + cis-dodec-5-enoyl-[acyl-carrier protein]  (cytosol)
   Genes: MGYG000316505_4_33151_33915

33. 3-hydroxyacyl-[acyl-carrier-protein] dehydratase (n-C14:1), EC 4.2.1.59, 4.2.1.58, 4.2.1.60, 4.2.1.61
   (R)-3-hydroxy-cis-myristol-7-eoyl-[acyl-carrier protein] → H2O + trans-3-cis-7-myristoleoyl-[acyl-carrier protein]  (cytosol)

34. enoyl-[acyl-carrier-protein] reductase (NADH) (n-C14:1), EC 1.3.1.9
   H+ + NADH + trans-3-cis-7-myristoleoyl-[acyl-carrier protein] ⇌ NAD + Tetradecenoyl-ACP  (cytosol)
   Genes: MGYG000316505_4_33151_33915

35. 3-hydroxyacyl-[acyl-carrier-protein] dehydratase (n-C16:1), EC 4.2.1.59, 4.2.1.58, 4.2.1.60, 4.2.1.61
   (R)-3-hydroxy-cis-palm-9-eoyl-[acyl-carrier protein] → H2O + trans-3-cis-9-palmitoleoyl-[acyl-carrier protein]  (cytosol)

36. enoyl-[acyl-carrier-protein] reductase (NADH) (n-C16:1), EC 1.3.1.9
   H+ + NADH + trans-3-cis-9-palmitoleoyl-[acyl-carrier protein] ⇌ NAD + Hexadecenoyl-ACP  (cytosol)
   Genes: MGYG000316505_4_33151_33915

37. 3-hydroxyacyl-[acyl-carrier-protein] dehydratase (n-C18:0), EC 4.2.1.59, 4.2.1.58, 4.2.1.60, 4.2.1.61
   R-3-Hydroxyoctadecanoyl-acyl-carrierprotein- → H2O + trans-octadec-2-enoyl-[acyl-carrier protein]  (cytosol)
   KEGG R07764; MetaNetX MNXR94883

38. 3-hydroxyacyl-[acyl-carrier-protein] dehydratase (n-C18:1), EC 4.2.1.59, 4.2.1.58, 4.2.1.60, 4.2.1.61
   (R)-3-hydroxy-cis-vacc-11-enoyl-[acyl-carrier protein] → H2O + trans-3-cis-11-vacceoyl-[acyl-carrier protein]  (cytosol)

39. enoyl-[acyl-carrier-protein] reductase (NADH) (n-C18:1), EC 1.3.1.9
   H+ + NADH + trans-3-cis-11-vacceoyl-[acyl-carrier protein] ⇌ NAD + Octadecenoyl-ACP  (cytosol)
   Genes: MGYG000316505_4_33151_33915

40. fatty-acyl-ACP hydrolase, EC 3.1.2.14
   H2O + Octadecanoyl-ACP → H+ + ACP + ocdca  (cytosol)